Cholesterol biosynthesis 1 (Bloch pathway) in Homo sapiens
Subsystem of blankName (saracardoso/Metabolic_Models), a genome-scale metabolic model of Homo sapiens. It holds 27 reactions and 21 genes.

reaction | equation | compartment | EC | gene rule | PMID
MAR01440 | 2 H+ + HMG-CoA + 2 NADPH => (R)-mevalonate + CoA + 2 NADP+ | cytosol | 1.1.1.34 | HMGCR | 10698924, 11108725, 12454262, 3745272, 3883347
MAR01445 | (R)-mevalonate + ATP => (R)-5-phosphomevalonate + ADP + H+ | cytosol | 2.7.1.36 | MVK | 1377680, 14730012, 11108725, 11111075, 12121718, 14730012, 17180682, 7904598
MAR01448 | (R)-5-diphosphomevalonate + ADP <=> (R)-5-phosphomevalonate + ATP | cytosol | 2.7.4.2 | PMVK | 16519518, 14729858, 10191291, 11108725, 12121718, 14729858, 17180682, 8663599
MAR01454 | isopentenyl-pPP => dimethylallyl-PP | cytosol | 5.3.3.2 | IDI1 or IDI2 | 8806705, 11108725, 12121718, 17180682, 8806705
MAR01465 | PPi + presqualene-PP <=> 2 farnesyl-PP | cytosol | 2.5.1.21 | FDFT1 | 10896663, 11108725, 1527001, 17180682, 7864626, 8509416
MAR01467 | H+ + NADPH + presqualene-PP => NADP+ + PPi + squalene | cytosol | 2.5.1.21 | FDFT1 | 10896663, 10449533, 1527001, 7864626, 8509416
MAR01470 | H+ + NADPH + O2 + squalene => H2O + NADP+ + squalene 2,3-oxide | cytosol | 1.14.13.132 | SQLE | 10666321, 10484604, 10666321, 11108725, 7946524, 8993542
MAR01473 | squalene 2,3-oxide => lanosterol | cytosol | 5.4.99.7 | LSS | 8593458, 5918048, 10484604, 11108725, 7639730, 7946524, 8993542
MAR01477 | H+ + lanosterol + NADPH + O2 => 4,4-dimethyl-14alpha-hydroxymethyl-5alpha-cholesta-8,24-dien-3beta-ol + H2O + NADP+ | cytosol | 1.14.13.70 | CYP51A1 | -
MAR01478 | 4,4-dimethyl-14alpha-hydroxymethyl-5alpha-cholesta-8,24-dien-3beta-ol + H+ + NADPH + O2 => 4,4-dimethyl-14alpha-formyl-5alpha-cholesta-8,24-dien-3beta-ol + 2 H2O + NADP+ | cytosol | 1.14.13.70 | CYP51A1 | -
MAR01479 | 4,4-dimethyl-14alpha-formyl-5alpha-cholesta-8,24-dien-3beta-ol + NADPH + O2 => 4,4-dimethyl-5alpha-cholesta-8,14,24-trien-3beta-ol + formate + H2O + NADP+ | cytosol | 1.14.13.70 | CYP51A1 | 11111101
MAR01484 | 4,4-dimethyl-5alpha-cholesta-8,14,24-trien-3beta-ol + H+ + NADPH => 14-demethyllanosterol + NADP+ | cytosol | 1.3.1.70 | LBR or TM7SF2 | 16784888, 11969204, 7946524
MAR01490 | 14-demethyllanosterol + H+ + NADPH + O2 => 4alpha-hydroxymethyl-4beta-methyl-5alpha-cholesta-8,24-dien-3beta-ol + H2O + NADP+ | cytosol | 1.14.13.72 | MSMO1 or FAXDC2 | -
MAR01493 | 4alpha-hydroxymethyl-4beta-methyl-5alpha-cholesta-8,24-dien-3beta-ol + H+ + NADPH + O2 => 4alpha-formyl-4beta-methyl-5alpha-cholesta-8,24-dien-3beta-ol + 2 H2O + NADP+ | cytosol | 1.14.13.72 | MSMO1 or FAXDC2 | -
MAR01494 | 4alpha-formyl-4beta-methyl-5alpha-cholesta-8,24-dien-3beta-ol + H+ + NADPH + O2 => 4alpha-carboxy-4beta-methyl-5alpha-cholesta-8,24-dien-3beta-ol + H2O + NADP+ | cytosol | 1.14.13.72 | MSMO1 or FAXDC2 | -
MAR01495 | 4alpha-carboxy-4beta-methyl-5alpha-cholesta-8,24-dien-3beta-ol + NADP+ => 3-keto-4-methylzymosterol + CO2 + H+ + NADPH | cytosol | 1.1.1.170 | NSDHL or MAGEA2B or MAGEA2 | 10369263, 11969204, 12837764, 14506130, 7946524
MAR01500 | 3-keto-4-methylzymosterol + 3 H+ + NADP+ <=> 4alpha-methylzymosterol + NADPH | cytosol | 1.1.1.270 | HSD17B7 | 11969204, 10544267, 12732193, 12829805
MAR01502 | 4alpha-methylzymosterol + H+ + NADPH + O2 => 4alpha-hydroxymethyl-5alpha-cholesta-8,24-dien-3beta-ol + H2O + NADP+ | cytosol | 1.14.13.72 | MSMO1 or FAXDC2 | -
MAR01503 | 4alpha-hydroxymethyl-5alpha-cholesta-8,24-dien-3beta-ol + H+ + NADPH + O2 => 4alpha-formyl-5alpha-cholesta-8,24-dien-3beta-ol + 2 H2O + NADP+ | cytosol | 1.14.13.72 | MSMO1 or FAXDC2 | -
MAR01504 | 4alpha-formyl-5alpha-cholesta-8,24-dien-3beta-ol + H+ + NADPH + O2 => 4alpha-carboxy-5alpha-cholesta-8,24-dien-3beta-ol + H2O + NADP+ | cytosol | 1.14.13.72 | MSMO1 or FAXDC2 | -
MAR01505 | 4alpha-carboxy-5alpha-cholesta-8,24-dien-3beta-ol + NADP+ => 5alpha-cholesta-8,24-dien-3-one + CO2 + H+ + NADPH | cytosol | 1.1.1.170 | NSDHL | 14506130
MAR01509 | 5alpha-cholesta-8,24-dien-3-one + H+ + NADPH => NADP+ + zymosterol | cytosol | 1.1.1.270 | HSD17B7 | 11969204
MAR01512 | zymosterol => 5alpha-cholesta-7,24-dien-3beta-ol | cytosol | 5.3.3.5 | EBP | 10391218, 10391219, 12133002, 2422166, 7946524
MAR01516 | 5alpha-cholesta-7,24-dien-3beta-ol + H+ + NADPH + O2 => 7-dehydrodesmosterol + 2 H2O + NADP+ | cytosol | 1.14.21.6 | SC5D | 12189593, 12812989, 11969204
MAR01519 | 7-dehydrodesmosterol + H+ + NADPH => desmosterol + NADP+ | cytosol | 1.3.1.21 | DHCR7 | 9465114, 15670717, 9465114, 11111101
MAR01526 | desmosterol + H+ + NADPH => cholesterol + NADP+ | cytosol | 1.3.1.72 | DHCR24 | 11519011, 15670717, 7946524, 9465114
MAR01496 | 4alpha-carboxy-4beta-methyl-5alpha-cholesta-8,24-dien-3beta-ol + NAD+ => 3-keto-4-methylzymosterol + CO2 + H+ + NADH | cytosol | 1.1.1.170 | NSDHL | 14506130, 10369263, 11969204, 12837764, 14506130, 7946524

Genes: HMGCR, MVK, PMVK, IDI1, IDI2, FDFT1, SQLE, LSS, CYP51A1, LBR, TM7SF2, MSMO1, FAXDC2, NSDHL, MAGEA2B, MAGEA2, HSD17B7, EBP, SC5D, DHCR7, DHCR24